Pyruvate metabolism in Escherichia coli KTE231
Subsystem of AGORA2 Escherichia coli KTE231, a genome-scale metabolic model of Escherichia coli KTE231, version 2.01. It holds 34 reactions and 67 genes.

- (3S)-citramalyl-CoA(5-) <=> Water + itaconyl-CoA(5-) in the cytosol. L-Citramalyl-CoA hydro-lyase, encoded by WC9_RS04865.
- Aminoacetaldehyde + Water + Nicotinamide adenine dinucleotide <=> Glycine + 2 proton + Nicotinamide adenine dinucleotide - reduced in the cytosol. aldehyde dehydrogenase (aminoacetaldehyde, nad[c]) (EC 1.2.1.3), encoded by WP_000115926.1 or WP_000153502.1 or WP_001075682.1 or WP_001309845.1.
- (R)-Acetoin <=> (S)-Acetoin in the cytosol. (R)-Acetoin racemase, encoded by WC9_RS06670 or WP_000816280.1.
- Carbon dioxide + Nicotinamide adenine dinucleotide - reduced + Succinyl-CoA => 2-Oxoglutarate + Coenzyme A + Nicotinamide adenine dinucleotide in the cytosol. 2-Oxogluterate synthase (EC 1.2.4.2, 1.8.1.4, 2.3.1.61), encoded by WC9_RS20280 or WC9_RS20275.
- D-Glyceraldehyde + proton + Nicotinamide adenine dinucleotide - reduced <=> Glycerol + Nicotinamide adenine dinucleotide in the cytosol. alcohol dehydrogenase (glycerol) (EC 1.1.1.1), encoded by WP_001362455.1 or WC9_RS17550 or WC9_RS05435 or WP_001058802.1 or WP_000645191.1 or WC9_RS23370 or WC9_RS01815 or WC9_RS16650.
- Water + (S)-lactaldehyde + Nicotinamide adenine dinucleotide => 2 proton + L-lactate + Nicotinamide adenine dinucleotide - reduced in the cytosol. Lactaldehyde Dehydrogenase (EC 1.2.1.22), encoded by WC9_RS05440 or WC9_RS16970.
- L-lactate => Acetaldehyde + Formate in the cytosol. S lactate acetaldehyde lyase formate forming, encoded by WC9_RS01075.
- Acetaldehyde + Coenzyme A + Nicotinamide adenine dinucleotide <=> Acetyl-CoA + proton + Nicotinamide adenine dinucleotide - reduced in the cytosol. acetaldehyde dehydrogenase (acetylating) (EC 1.2.1.10), encoded by WC9_RS11440 or WP_000044321.1 or WC9_RS17550.
- Acetyl-CoA + Carboxybiotin-carboxyl-carrier protein => Holocarboxylase (biotin covalent bound to Lys residue of apoC) + Malonyl-CoA in the cytosol. Acetyl-CoA:carbon-dioxide ligase (ADP-forming) (EC 6.4.1.2), encoded by WC9_RS11985 and WC9_RS00085.
- Acetyl-CoA + Carbon dioxide + Reduced ferredoxin <=> Coenzyme A + Oxidized ferredoxin + proton + Pyruvate in the cytosol. Pyruvate-flavodoxin oxidoreductase (EC 1.2.7.-) (EC 1.2.7.1), encoded by WC9_RS17070.
- 2-Oxobutanoate + proton + Pyruvate => (S)-2-Aceto-2-hydroxybutanoate + Carbon dioxide in the cytosol. 2-aceto-2-hydroxybutanoate synthase (EC 2.2.1.6), encoded by WP_000168467.1.
- Propanal + Pyruvate <=> 4-Hydroxy-2-oxohexanoate in the cytosol. 4-hydroxy-2-oxohexanoate pyruvate-lyase (propanal-forming), encoded by WC9_RS23250 or WP_001013499.1.
- D-lactate + Nicotinamide adenine dinucleotide <=> proton + Nicotinamide adenine dinucleotide - reduced + Pyruvate in the cytosol. D-Lactate Dehydrogenase (EC 1.1.1.28), encoded by (WC9_RS17055 or WC9_RS12885) or (WC9_RS17055 or WC9_RS12885).
- Coenzyme A + Pyruvate => Acetyl-CoA + Formate in the cytosol. pyruvate formate lyase (EC 2.3.1.54), encoded by (WC9_RS07850 or WC9_RS19760 or WC9_RS03390) or (WC9_RS19755 or WC9_RS19350 or WC9_RS03385).
- Acetyl-CoA + hydrogenphosphate <=> Acetyl phosphate + Coenzyme A in the cytosol. phosphotransacetylase (EC 2.3.1.8), encoded by WC9_RS12080 or WP_000582992.1 or WP_016231985.1.
- Acetate + ATP <=> Acetyl phosphate + ADP in the cytosol. acetate kinase (EC 2.7.2.1), encoded by (WC9_RS07845 or WP_000095707.1 or WC9_RS12085) or (WP_001297162.1 or WC9_RS07845).
- Acetyl phosphate + Water => Acetate + proton + hydrogenphosphate in the cytosol. acylphosphatase (2) (EC 3.6.1.7), encoded by WC9_RS19045.
- Acetate + Diphosphate => Acetyl phosphate + hydrogenphosphate in the cytosol. Pyrophosphate:acetate phosphotransferase, encoded by WP_000661629.1 or WC9_RS23405 or WC9_RS22445 or WP_000855391.1.
- Formate + proton => Carbon dioxide + Hydrogen in the cytosol. Formate-hydrogen lyase (EC 1.2.1.2, 1.12.1.2), no gene assigned.
- Water + Pyruvate + Ubiquinone-8 => Acetate + Carbon dioxide + Ubiquinol-8 in the cytosol. pyruvate oxidase (EC 1.2.2.2), encoded by WC9_RS19490.
- proton + O2 + hydrogenphosphate + Pyruvate => Acetyl phosphate + Carbon dioxide + Hydrogen peroxide in the cytosol. pyruvate oxidase (EC 1.2.3.3), encoded by WP_000815359.1.
- 2 Ferricytochrome c + L-lactate => 2 Ferrocytochrome C + 2 proton + Pyruvate in the cytosol. L-Lactate dehydrogenase, irreversible, encoded by WC9_RS05355.
- L-lactate + Ubiquinone-8 => Pyruvate + Ubiquinol-8 in the cytosol. L-Lactate dehydrogenase (ubiquinone) (EC 1.1.2.3), encoded by WC9_RS05355.
- L-lactate + Menaquinone 8 => Menaquinol 8 + Pyruvate in the cytosol. L-Lactate dehydrogenase (menaquinone) (EC 1.1.2.3), encoded by WC9_RS05355.
- glycolaldehyde + proton + Nicotinamide adenine dinucleotide - reduced <=> 1,2-Ethanediol + Nicotinamide adenine dinucleotide in the cytosol. Lactaldehyde reductase (glycolaldehyde), encoded by WP_000013588.1 or WC9_RS09755.
- L-malate + Nicotinamide adenine dinucleotide phosphate => Carbon dioxide + Nicotinamide adenine dinucleotide phosphate - reduced + Pyruvate in the cytosol. Malic Enzyme (NADP) (EC 1.1.1.40), encoded by WC9_RS11400.
- glycerone + Phosphoenolpyruvate => Dihydroxyacetone phosphate + Pyruvate in the cytosol. Dihydroxyacetone phosphotransferase (EC 2.7.1.121), encoded by WC9_RS17760 or WC9_RS17760 or WC9_RS17760 or WC9_RS17755 or WC9_RS17760 or WC9_RS17750.
- Dihydroxyacetone phosphate => methylglyoxal + hydrogenphosphate in the cytosol. Methylglyoxal Synthase (EC 4.2.3.3), encoded by WC9_RS19070 or WP_001309396.1.
- Reduced glutathione + methylglyoxal => (R)-S-lactoylglutathionate(1-) in the cytosol. Lactoylglutathione Lyase (EC 4.4.1.5), encoded by WC9_RS15660 or WP_001237796.1.
- Water + (R)-S-lactoylglutathionate(1-) => Reduced glutathione + proton + D-lactate in the cytosol. Hydroxyacylglutathione Hydrolase (EC 3.1.2.6), encoded by WC9_RS24040 or WP_001052736.1.
- 2 Ferricytochrome c + D-lactate => 2 Ferrocytochrome C + 2 proton + Pyruvate in the cytosol. D-Lactate dehydrogenase irreversible (EC 1.1.2.4, 1.1.2.5), encoded by WC9_RS12885 or WC9_RS17055.
- D-lactate + Ubiquinone-8 => Pyruvate + Ubiquinol-8 in the cytosol. D-lactate dehydrogenase (EC 1.1.2.4), encoded by WC9_RS12885 or WC9_RS17055.
- Carbon dioxide + Water + Phosphoenolpyruvate => proton + Oxaloacetate + hydrogenphosphate in the cytosol. phosphoenolpyruvate carboxylase (EC 4.1.1.31), encoded by WC9_RS03365 or WP_001005579.1.
- Oxaloacetate + Diphosphate => Carbon dioxide + Phosphoenolpyruvate + hydrogenphosphate in the cytosol. Pyrophosphate:oxaloacetate carboxy-lyase (transphosphorylating), encoded by WC9_RS09095 or WP_000122074.1.

Genes: WC9_RS04865, WP_000115926.1, WP_000153502.1, WP_001075682.1, WP_001309845.1, WC9_RS11440, WP_000044321.1, WC9_RS17550, WC9_RS11985, WC9_RS00085, WP_000168467.1, WC9_RS07845, WP_000095707.1, WC9_RS12085, WP_001297162.1, WC9_RS06670, WP_000816280.1, WC9_RS19045, WC9_RS20280, WC9_RS20275, WP_001362455.1, WC9_RS05435, WP_001058802.1, WP_000645191.1, WC9_RS23370, WC9_RS01815, WC9_RS16650, WC9_RS17760, WC9_RS17755, WC9_RS17750, WC9_RS12885, WC9_RS17055, WC9_RS24040, WP_001052736.1, WC9_RS23250, WP_001013499.1, WC9_RS01075, WC9_RS05440, WC9_RS16970, WP_000013588.1, WC9_RS09755, WC9_RS15660, WP_001237796.1, WC9_RS05355, WC9_RS11400, WC9_RS19070, WP_001309396.1, WC9_RS07850, WC9_RS19760, WC9_RS03390, WC9_RS19755, WC9_RS19350, WC9_RS03385, WC9_RS17070, WC9_RS19490, WC9_RS03365, WP_001005579.1, WP_000661629.1, WC9_RS23405, WC9_RS22445, WP_000855391.1, WC9_RS09095, WP_000122074.1, WC9_RS12080, WP_000582992.1, WP_016231985.1, WP_000815359.1